Propanoate metabolism in Homo sapiens
Subsystem of Generic genome-scale metabolic model of Homo sapiens (QuantitativeBiology/ai-hackathon-humangem), a genome-scale metabolic model of Homo sapiens. It holds 25 reactions and 31 genes.

1. 3-Hydroxypropionate Dehydrogenase, EC 1.1.1.59
   hydracrylate + NAD+ ⇌ 3-oxopropanoate + H+ + NADH  (cytosol)
   Evidence: PMID 4507604

2. Propanoate:CoA ligase (AMP-forming), EC 6.2.1.17, 6.2.1.1, 3.1.2.2
   ATP + CoA + propanoate → AMP + PPi + propanoyl-CoA  (cytosol)
   Genes: ACSS3 or ACSS2 or ACSS1
   Evidence: PMID 11013297, 11013297, 10843999, 11150295, 1924964, 2009071, 7341659

3. Propionyladenylate:CoA propionyltransferase, EC 6.2.1.17, 6.2.1.1
   AMP + H+ + propanoyl-CoA ⇌ CoA + propinol adenylate  (cytosol)
   Genes: ACSS3 or ACSS2 or ACSS1
   Evidence: PMID 10843999, 1924964, 2009071, 2884217, 7341659

4. OAA to 2-methylcitrate conversion
   H2O + OAA + propanoyl-CoA → 2-methylcitrate + CoA + H+  (cytosol)

5. Propanoate:CoA ligase (AMP-forming), EC 6.2.1.17
   ATP + CoA + propanoate → AMP + PPi + propanoyl-CoA  (mitochondria)
   Genes: ACSS3 or ACSS2 or ACSS1
   Evidence: PMID 10843999, 11150295, 1924964, 2009071, 7341659

6. medium-chain acyl-CoA dehydrogenase (propanoyl-CoA), EC 1.3.8.7, 1.3.8.8, 1.3.8.9
   FAD + propanoyl-CoA → acrylyl-CoA + FADH2  (mitochondria)
   Genes: ACADS or ACADSB
   Evidence: PMID 10502673, 3597357, 4062874

7. Formation of 2-Methyl-3-Oxo-Valeryl Coa, EC 2.3.1.9
   2 propanoyl-CoA ⇌ CoA + 2-methyl-3-oxo-valeryl-CoA  (mitochondria)
   Genes: ACAT1

8. Formation of 2-Methyl-3-Oxo-Valerate
   H2O + 2-methyl-3-oxo-valeryl-CoA → CoA + H+ + 2-Methyl-3-Oxo-Valerate  (mitochondria)

9. malonyl-CoA carboxy-lyase (acetyl-CoA-forming), EC 4.1.1.9
   H+ + malonyl-CoA → acetyl-CoA + CO2  (cytosol)
   Genes: MLYCD
   Evidence: PMID 101148, 10455107, 15003260, 4180063, 4731972, 5578610, 9869665

10. malonyl-CoA carboxy-lyase (acetyl-CoA-forming), EC 4.1.1.9
   H+ + malonyl-CoA → acetyl-CoA + CO2  (mitochondria)
   Genes: MLYCD
   Evidence: PMID 101148, 10455107, 15003260, 4180063, 4731972, 5578610, 9869665

11. malonyl-CoA carboxy-lyase (acetyl-CoA-forming), EC 4.1.1.9
   H+ + malonyl-CoA → acetyl-CoA + CO2  (peroxisome)
   Genes: MLYCD
   Evidence: PMID 101148, 10455107, 15003260, 4180063, 4731972, 5578610, 9869665

12. ATP:propanoate adenylyltransferase, EC 6.2.1.1, 6.2.1.17
   ATP + H+ + propanoate → PPi + propinol adenylate  (cytosol)
   Genes: ACSS3 or ACSS2 or ACSS1
   Evidence: PMID 10843999, 1924964, 2009071, 2884217, 7341659

13. ATP:propanoate adenylyltransferase, EC 6.2.1.1, 6.2.1.17
   ATP + H+ + propanoate → PPi + propinol adenylate  (mitochondria)
   Genes: ACSS3 or ACSS2 or ACSS1
   Evidence: PMID 10843999, 1924964, 2009071, 2884217, 7341659

14. Acetoacetate carboxy-lyase (acetone-forming)
   acetoacetate + H+ → acetone + CO2  (mitochondria)
   Evidence: PMID 4076528, 4624981, 963888, 12726989
   Note: Acetoacetate decarboxylates non-enzymatically; no mammalian acetoacetate decarboxylase gene is known (PMID:12726989). A weak activity attributed to serum albumin was reported (PMID:4624981, PMID:963888).

15. 3-hydroxyisobutyryl-CoA hydrolase (3-hydroxypropionyl-CoA), EC 3.1.2.4
   3-hydroxypropionyl-CoA + H2O → CoA + H+ + hydracrylate  (mitochondria)
   Genes: HIBCH
   Evidence: PMID 10989434, 8188708, 8824301

16. 3-hydroxypropanoate:NAD+ oxidoreductase, EC 1.1.1.59
   hydracrylate + NAD+ → 3-oxopropanoate + H+ + NADH  (mitochondria)
   Evidence: PMID 13672942

17. 3-Oxopropanoate:NAD+ oxidoreductase (decarboxylating, CoA-acetylating), EC 1.2.1.18, 1.2.1.27
   3-oxopropanoate + CoA + NAD+ → acetyl-CoA + CO2 + NADH  (mitochondria)
   Genes: ALDH6A1
   Evidence: PMID 10989432, 1527093, 2768248, 4285894

18. 3-oxopropionyl-CoA:NAD+ oxidoreductase
   2 H+ + malonyl-CoA + NADPH ⇌ H2O + NADP+ + 3-oxopropionyl-CoA  (mitochondria)

19. 3-hydroxypropionyl-CoA:NADP+ oxidoreductase, EC 1.1.1.-
   3-hydroxypropionyl-CoA + NADP+ ⇌ H+ + NADPH + 3-oxopropionyl-CoA  (mitochondria)
   Genes: DHRS2 or HTATIP2 or MDH1B or RDH12 or CBR4 or CTBP1 or BDH2 or HSD11B1L or SDR9C7 or SDR42E2 or SDR42E1 or WWOX or ADH5 or AKR1B10 or HSD17B11 or AKR1C4 or HSD17B8 or AKR1B15 or RDH14

20. acetate-CoA ligase (adp-forming), EC 6.2.1.13
   ATP + CoA + propanoate → ADP + Pi + propanoyl-CoA  (cytosol)
   Genes: ACSS2
   Evidence: PMID 10843999

21. 2-Methylisocitrate Dehydratase, EC 4.2.1.99
   H2O + (Z)-But-2-Ene-1,2,3-Tricarboxylate ⇌ (2S,3R)-3-Hydroxybutane-1,2,3-Tricarboxylate  (cytosol)
   Evidence: PMID 7675781, 856801

22. Formation of 2-Methyl-3-Hydroxy-Valerate
   H+ + NADH + 2-Methyl-3-Oxo-Valerate ⇌ NAD+ + 2-Methyl-3-Hydroxy-Valerate  (cytosol)

23. branched chain keto acid dehydrogenase E1 (2-oxobutyrate), EC 1.2.4.4
   2-oxobutyrate + H+ + thiamin-PP → CO2 + 2-(1-hydroxypropyl)thiamine diphosphate  (mitochondria)
   Genes: BCKDHA and BCKDHB
   Evidence: PMID 2649080, 283398, 3718468, 9381974

24. lipoamide to thiamin-PP conversion, EC 1.2.4.4
   lipoamide + 2-(1-hydroxypropyl)thiamine diphosphate → thiamin-PP + S-propanoyldihydrolipoamide  (mitochondria)
   Genes: BCKDHA and BCKDHB and DBT
   Evidence: PMID 29752936

25. propanoyl-CoA:enzyme N6-(dihydrolipoyl)lysine S-propanoyltransferase, EC 1.2.4.4
   CoA + S-propanoyldihydrolipoamide → dihydrolipoamide + propanoyl-CoA  (mitochondria)
   Genes: DBT
   Evidence: PMID 3718468